One subsystem of EMBL GEMs Eubacterium cellulosolvens 6, a genome-scale metabolic model of Eubacterium cellulosolvens 6: 109 reactions and 37 genes.
The model file names no subsystems; reactions are grouped by the subsystem or pathway that their identifiers have in BiGG, VMH, KEGG or MetaCyc, so a group may be only a fragment of its pathway.

- Acetoacetyl-ACP + H+ + Nicotinamide adenine dinucleotide phosphate - reduced <=> (3R)-3-Hydroxyacyl-[acyl-carrier protein] + Nicotinamide adenine dinucleotide phosphate in the cytosol. 3-oxoacyl-[acyl-carrier-protein] reductase (n-C4:0) (EC 1.1.1.100), encoded by WP_004602087.1 or WP_004603288.1.
- (3R)-3-Hydroxyacyl-[acyl-carrier protein] => But-2-enoyl-[acyl-carrier protein] + H2O in the cytosol. 3-hydroxyacyl-[acyl-carrier-protein] dehydratase (n-C4:0) (EC 4.2.1.58), encoded by WP_004603286.1.
- But-2-enoyl-[acyl-carrier protein] + H+ + Nicotinamide adenine dinucleotide - reduced => Butyryl-ACP (n-C4:0ACP) + Nicotinamide adenine dinucleotide in the cytosol. Enoyl-[acyl-carrier-protein] reductase (NADH) (n-C4:0) (EC 2.3.1.-), encoded by WP_004603290.1.
- Butyryl-ACP (n-C4:0ACP) + H+ + Malonyl-[acyl-carrier protein] => 3-Oxohexanoyl-[acyl-carrier protein] + Acyl carrier protein + CO2 in the cytosol. 3-oxoacyl-[acyl-carrier-protein] synthase (n-C6:0) (EC 2.3.1.86), encoded by WP_004603287.1 or WP_004603292.1.
- 3-Oxohexanoyl-[acyl-carrier protein] + H+ + Nicotinamide adenine dinucleotide phosphate - reduced <=> (R)-3-Hydroxyhexanoyl-[acyl-carrier protein] + Nicotinamide adenine dinucleotide phosphate in the cytosol. 3-oxoacyl-[acyl-carrier-protein] reductase (n-C6:0) (EC 2.3.1.86), encoded by WP_004602087.1 or WP_004603288.1.
- (R)-3-Hydroxyhexanoyl-[acyl-carrier protein] => H2O + Trans-Hex-2-enoyl-[acyl-carrier protein] in the cytosol. 3-hydroxyacyl-[acyl-carrier-protein] dehydratase (n-C6:0) (EC 4.2.1.59), encoded by WP_004603286.1.
- H+ + Nicotinamide adenine dinucleotide - reduced + Trans-Hex-2-enoyl-[acyl-carrier protein] => Hexanoyl-ACP (n-C6:0ACP) + Nicotinamide adenine dinucleotide in the cytosol. Enoyl-[acyl-carrier-protein] reductase (NADH) (n-C6:0) (EC 2.3.1.-), encoded by WP_004603290.1.
- H+ + Hexanoyl-ACP (n-C6:0ACP) + Malonyl-[acyl-carrier protein] => 3-Oxooctanoyl-[acyl-carrier protein] + Acyl carrier protein + CO2 in the cytosol. 3-oxoacyl-[acyl-carrier-protein] synthase (n-C8:0) (EC 2.3.1.86), encoded by WP_004603287.1 or WP_004603292.1.
- 3-Oxooctanoyl-[acyl-carrier protein] + H+ + Nicotinamide adenine dinucleotide phosphate - reduced <=> (R)-3-Hydroxyoctanoyl-[acyl-carrier protein] + Nicotinamide adenine dinucleotide phosphate in the cytosol. 3-oxoacyl-[acyl-carrier-protein] reductase (n-C8:0) (EC 2.3.1.86), encoded by WP_004602087.1 or WP_004603288.1.
- (R)-3-Hydroxyoctanoyl-[acyl-carrier protein] => H2O + Trans-Oct-2-enoyl-[acyl-carrier protein] in the cytosol. 3-hydroxyacyl-[acyl-carrier-protein] dehydratase (n-C8:0) (EC 4.2.1.59), encoded by WP_004603286.1.
- H+ + Nicotinamide adenine dinucleotide - reduced + Trans-Oct-2-enoyl-[acyl-carrier protein] => Nicotinamide adenine dinucleotide + Octanoyl-ACP (n-C8:0ACP) in the cytosol. Enoyl-[acyl-carrier-protein] reductase (NADH) (n-C8:0) (EC 2.3.1.-), encoded by WP_004603290.1.
- H+ + Malonyl-[acyl-carrier protein] + Octanoyl-ACP (n-C8:0ACP) => 3-Oxodecanoyl-[acyl-carrier protein] + Acyl carrier protein + CO2 in the cytosol. 3-oxoacyl-[acyl-carrier-protein] synthase (n-C10:0) (EC 2.3.1.86), encoded by WP_004603287.1 or WP_004603292.1.
- 3-Oxodecanoyl-[acyl-carrier protein] + H+ + Nicotinamide adenine dinucleotide phosphate - reduced <=> (R)-3-Hydroxydecanoyl-[acyl-carrier protein] + Nicotinamide adenine dinucleotide phosphate in the cytosol. 3-oxoacyl-[acyl-carrier-protein] reductase (n-C10:0) (EC 2.3.1.86), encoded by WP_004602087.1 or WP_004603288.1.
- (R)-3-Hydroxydecanoyl-[acyl-carrier protein] => H2O + Trans-Dec-2-enoyl-[acyl-carrier protein] in the cytosol. 3-hydroxyacyl-[acyl-carrier-protein] dehydratase (n-C10:0) (EC 4.2.1.59), encoded by WP_004603286.1.
- H+ + Nicotinamide adenine dinucleotide - reduced + Trans-Dec-2-enoyl-[acyl-carrier protein] => Decanoyl-ACP (n-C10:0ACP) + Nicotinamide adenine dinucleotide in the cytosol. Enoyl-[acyl-carrier-protein] reductase (NADH) (n-C10:0) (EC 2.3.1.-), encoded by WP_004603290.1.
- Decanoyl-ACP (n-C10:0ACP) + H+ + Malonyl-[acyl-carrier protein] => 3-Oxododecanoyl-[acyl-carrier protein] + Acyl carrier protein + CO2 in the cytosol. 3-oxoacyl-[acyl-carrier-protein] synthase (n-C12:0) (EC 2.3.1.86), encoded by WP_004603287.1 or WP_004603292.1.
- 3-Oxododecanoyl-[acyl-carrier protein] + H+ + Nicotinamide adenine dinucleotide phosphate - reduced <=> (R)-3-Hydroxydodecanoyl-[acyl-carrier protein] + Nicotinamide adenine dinucleotide phosphate in the cytosol. 3-oxoacyl-[acyl-carrier-protein] reductase (n-C12:0) (EC 2.3.1.86), encoded by WP_004602087.1 or WP_004603288.1.
- (R)-3-Hydroxydodecanoyl-[acyl-carrier protein] => H2O + Trans-Dodec-2-enoyl-[acyl-carrier protein] in the cytosol. 3-hydroxyacyl-[acyl-carrier-protein] dehydratase (n-C12:0) (EC 4.2.1.59), encoded by WP_004603286.1.
- H+ + Nicotinamide adenine dinucleotide - reduced + Trans-Dodec-2-enoyl-[acyl-carrier protein] => Dodecanoyl-ACP (n-C12:0ACP) + Nicotinamide adenine dinucleotide in the cytosol. Enoyl-[acyl-carrier-protein] reductase (NADH) (n-C12:0) (EC 2.3.1.-), encoded by WP_004603290.1.
- Dodecanoyl-ACP (n-C12:0ACP) + H+ + Malonyl-[acyl-carrier protein] => 3-Oxotetradecanoyl-[acyl-carrier protein] + Acyl carrier protein + CO2 in the cytosol. 3-oxoacyl-[acyl-carrier-protein] synthase (n-C14:0) (EC 2.3.1.86), encoded by WP_004603287.1 or WP_004603292.1.
- 3-Oxotetradecanoyl-[acyl-carrier protein] + H+ + Nicotinamide adenine dinucleotide phosphate - reduced <=> (R)-3-Hydroxytetradecanoyl-[acyl-carrier protein] + Nicotinamide adenine dinucleotide phosphate in the cytosol. 3-oxoacyl-[acyl-carrier-protein] reductase (n-C14:0) (EC 2.3.1.86), encoded by WP_004602087.1 or WP_004603288.1.
- (R)-3-Hydroxytetradecanoyl-[acyl-carrier protein] => H2O + Trans-Tetradec-2-enoyl-[acyl-carrier protein] in the cytosol. 3-hydroxyacyl-[acyl-carrier-protein] dehydratase (n-C14:0) (EC 4.2.1.59), encoded by WP_004603286.1.
- H+ + Nicotinamide adenine dinucleotide - reduced + Trans-Tetradec-2-enoyl-[acyl-carrier protein] => Myristoyl-ACP (n-C14:0ACP) + Nicotinamide adenine dinucleotide in the cytosol. Enoyl-[acyl-carrier-protein] reductase (NADH) (n-C14:0) (EC 2.3.1.-), encoded by WP_004603290.1.
- H+ + Malonyl-[acyl-carrier protein] + Myristoyl-ACP (n-C14:0ACP) => 3-Oxohexadecanoyl-[acyl-carrier protein] + Acyl carrier protein + CO2 in the cytosol. 3-oxoacyl-[acyl-carrier-protein] synthase (n-C16:0) (EC 2.3.1.86), encoded by WP_004603287.1 or WP_004603292.1.
- 3-Oxohexadecanoyl-[acyl-carrier protein] + H+ + Nicotinamide adenine dinucleotide phosphate - reduced <=> R-3-hydroxypalmitoyl-[acyl-carrier protein] + Nicotinamide adenine dinucleotide phosphate in the cytosol. 3-oxoacyl-[acyl-carrier-protein] reductase (n-C16:0) (EC 2.3.1.86), encoded by WP_004602087.1 or WP_004603288.1.
- R-3-hydroxypalmitoyl-[acyl-carrier protein] => H2O + Trans-Hexadec-2-enoyl-[acyl-carrier protein] in the cytosol. 3-hydroxyacyl-[acyl-carrier-protein] dehydratase (n-C16:0) (EC 4.2.1.59), encoded by WP_004603286.1.
- H+ + Nicotinamide adenine dinucleotide - reduced + Trans-Hexadec-2-enoyl-[acyl-carrier protein] => Nicotinamide adenine dinucleotide + Palmitoyl-ACP (n-C16:0ACP) in the cytosol. Enoyl-[acyl-carrier-protein] reductase (NADH) (n-C16:0) (EC 1.3.1.9), encoded by WP_004603290.1.
- H+ + Malonyl-[acyl-carrier protein] + Palmitoyl-ACP (n-C16:0ACP) => 3-Oxooctadecanoyl-[acyl-carrier protein] + Acyl carrier protein + CO2 in the cytosol. 3-oxoacyl-[acyl-carrier-protein] synthase (n-C18:0) (EC 2.3.1.41), encoded by WP_004603287.1 or WP_004603292.1.
- 3-Oxooctadecanoyl-[acyl-carrier protein] + H+ + Nicotinamide adenine dinucleotide phosphate - reduced <=> (R)-3-Hydroxyoctadecanoyl-[acyl-carrier protein] + Nicotinamide adenine dinucleotide phosphate in the cytosol. 3-oxoacyl-[acyl-carrier-protein] reductase (n-C18:0) (EC 1.1.1.100), encoded by WP_004602087.1 or WP_004603288.1.
- (R)-3-Hydroxyoctadecanoyl-[acyl-carrier protein] => H2O + Trans-octadec-2-enoyl-[acyl-carrier protein] in the cytosol. 3-hydroxyacyl-[acyl-carrier-protein] dehydratase (n-C18:0) (EC 4.2.1.61), encoded by WP_004603286.1.
- H+ + Nicotinamide adenine dinucleotide - reduced + Trans-octadec-2-enoyl-[acyl-carrier protein] => Nicotinamide adenine dinucleotide + Octadecanoyl-ACP (n-C18:0ACP) in the cytosol. Enoyl-[acyl-carrier-protein] reductase (NADH) (n-C18:0) (EC 1.3.1.9), encoded by WP_004603290.1.
- Acyl carrier protein + ATP + Tetradecanoate (n-C14:0) => AMP + Myristoyl-ACP (n-C14:0ACP) + Diphosphate in the cytosol. Acyl-[acyl-carrier-protein] synthetase (n-C14:0) (EC 6.2.1.20), no gene assigned.
- Acyl carrier protein + ATP + Hexadecanoate (n-C16:0) => AMP + Palmitoyl-ACP (n-C16:0ACP) + Diphosphate in the cytosol. Acyl-[acyl-carrier-protein] synthetase  (n-C16:0) (EC 6.2.1.20), no gene assigned.
- Acyl carrier protein + ATP + Hexadecenoate (n-C16:1) => AMP + Cis-hexadec-9-enoyl-[acyl-carrier protein] (n-C16:1) + Diphosphate in the cytosol. Acyl-[acyl-carrier-protein] synthetase  (n-C16:1), no gene assigned.
- H+ + Cis-hexadec-9-enoyl-[acyl-carrier protein] (n-C16:1) + Malonyl-[acyl-carrier protein] => 3-oxo-cis-vacc-11-enoyl-[acyl-carrier protein] + Acyl carrier protein + CO2 in the cytosol. 3-oxoacyl-[acyl-carrier-protein] synthase (n-C18:1) (EC 2.3.1.179), encoded by WP_004603287.1 or WP_004603292.1.
- 3-oxo-cis-vacc-11-enoyl-[acyl-carrier protein] + H+ + Nicotinamide adenine dinucleotide phosphate - reduced => (R)-3-hydroxy-cis-vacc-11-enoyl-[acyl-carrier protein] + Nicotinamide adenine dinucleotide phosphate in the cytosol. 3-oxoacyl-[acyl-carrier-protein] reductase (n-C18:1) (EC 1.1.1.100), encoded by WP_004602087.1 or WP_004603288.1.
- (R)-3-hydroxy-cis-vacc-11-enoyl-[acyl-carrier protein] => H2O + Trans-3-cis-11-vacceoyl-[acyl-carrier protein] in the cytosol. 3-hydroxyacyl-[acyl-carrier-protein] dehydratase (n-C18:1) (EC 4.2.1.61), encoded by WP_004603286.1.
- H+ + Nicotinamide adenine dinucleotide - reduced + Trans-3-cis-11-vacceoyl-[acyl-carrier protein] => Nicotinamide adenine dinucleotide + Cis-octadec-11-enoyl-[acyl-carrier protein] (n-C18:1) in the cytosol. Enoyl-[acyl-carrier-protein] reductase (NADH) (n-C18:1) (EC 1.3.1.9), encoded by WP_004603290.1.
- Acyl carrier protein + ATP + Octadecenoate (n-C18:1) => AMP + Cis-octadec-11-enoyl-[acyl-carrier protein] (n-C18:1) + Diphosphate in the cytosol. Acyl-[acyl-carrier-protein] synthetase  (n-C18:1), no gene assigned.
- Acyl carrier protein + ATP + Octadecanoate (n-C18:0) => AMP + Octadecanoyl-ACP (n-C18:0ACP) + Diphosphate in the cytosol. Acyl-[acyl-carrier-protein] synthetase  (n-C18:0) (EC 6.2.1.20), no gene assigned.
- Acyl carrier protein + ATP + Decanoate (n-C10:0) => AMP + Decanoyl-ACP (n-C10:0ACP) + Diphosphate in the cytosol. Acyl-[acyl-carrier-protein] synthetase  (n-C10:0) (EC 6.2.1.20), no gene assigned.
- Trans-Dec-2-enoyl-[acyl-carrier protein] <=> Cis-dec-3-enoyl-[acyl-carrier protein] (n-C10:1) in the cytosol. Trans-2-decenoyl-ACP isomerase, no gene assigned.
- Cis-dec-3-enoyl-[acyl-carrier protein] (n-C10:1) + H+ + Malonyl-[acyl-carrier protein] => 3-oxo-cis-dodec-5-enoyl-[acyl-carrier protein] + Acyl carrier protein + CO2 in the cytosol. 3-oxoacyl-[acyl-carrier-protein] synthase (n-C12:1) (EC 2.3.1.41), encoded by WP_004603287.1 or WP_004603292.1.
- 3-oxo-cis-dodec-5-enoyl-[acyl-carrier protein] + H+ + Nicotinamide adenine dinucleotide phosphate - reduced => (R)-3-hydroxy-cis-dodec-5-enoyl-[acyl-carrier protein] + Nicotinamide adenine dinucleotide phosphate in the cytosol. 3-oxoacyl-[acyl-carrier-protein] reductase (n-C12:1) (EC 1.1.1.100), encoded by WP_004602087.1 or WP_004603288.1.
- (R)-3-hydroxy-cis-dodec-5-enoyl-[acyl-carrier protein] => H2O + Trans-3-cis-5-dodecenoyl-[acyl-carrier protein] in the cytosol. 3-hydroxyacyl-[acyl-carrier-protein] dehydratase (n-C12:1) (EC 4.2.1.61), encoded by WP_004603286.1.
- H+ + Nicotinamide adenine dinucleotide - reduced + Trans-3-cis-5-dodecenoyl-[acyl-carrier protein] => Cis-dodec-5-enoyl-[acyl-carrier protein] (n-C12:1) + Nicotinamide adenine dinucleotide in the cytosol. Enoyl-[acyl-carrier-protein] reductase (NADH) (n-C12:1) (EC 1.3.1.9), encoded by WP_004603290.1.
- Cis-dodec-5-enoyl-[acyl-carrier protein] (n-C12:1) + H+ + Malonyl-[acyl-carrier protein] => 3-oxo-cis-myristol-7-eoyl-[acyl-carrier protein] + Acyl carrier protein + CO2 in the cytosol. 3-oxoacyl-[acyl-carrier-protein] synthase (n-C14:1) (EC 2.3.1.41), encoded by WP_004603287.1 or WP_004603292.1.
- 3-oxo-cis-myristol-7-eoyl-[acyl-carrier protein] + H+ + Nicotinamide adenine dinucleotide phosphate - reduced => (R)-3-hydroxy-cis-myristol-7-eoyl-[acyl-carrier protein] + Nicotinamide adenine dinucleotide phosphate in the cytosol. 3-oxoacyl-[acyl-carrier-protein] reductase (n-C14:1) (EC 1.1.1.100), encoded by WP_004602087.1 or WP_004603288.1.
- (R)-3-hydroxy-cis-myristol-7-eoyl-[acyl-carrier protein] => H2O + Trans-3-cis-7-myristoleoyl-[acyl-carrier protein] in the cytosol. 3-hydroxyacyl-[acyl-carrier-protein] dehydratase (n-C14:1) (EC 4.2.1.61), encoded by WP_004603286.1.
- H+ + Nicotinamide adenine dinucleotide - reduced + Trans-3-cis-7-myristoleoyl-[acyl-carrier protein] => Nicotinamide adenine dinucleotide + Cis-tetradec-7-enoyl-[acyl-carrier protein] (n-C14:1) in the cytosol. Enoyl-[acyl-carrier-protein] reductase (NADH) (n-C14:1) (EC 1.3.1.9), encoded by WP_004603290.1.
- H+ + Malonyl-[acyl-carrier protein] + Cis-tetradec-7-enoyl-[acyl-carrier protein] (n-C14:1) => 3-oxo-cis-palm-9-eoyl-[acyl-carrier protein] + Acyl carrier protein + CO2 in the cytosol. 3-oxoacyl-[acyl-carrier-protein] synthase (n-C16:1) (EC 2.3.1.41), encoded by WP_004603287.1 or WP_004603292.1.
- 3-oxo-cis-palm-9-eoyl-[acyl-carrier protein] + H+ + Nicotinamide adenine dinucleotide phosphate - reduced => (R)-3-hydroxy-cis-palm-9-eoyl-[acyl-carrier protein] + Nicotinamide adenine dinucleotide phosphate in the cytosol. 3-oxoacyl-[acyl-carrier-protein] reductase (n-C16:1) (EC 1.1.1.100), encoded by WP_004602087.1 or WP_004603288.1.
- (R)-3-hydroxy-cis-palm-9-eoyl-[acyl-carrier protein] => H2O + Trans-3-cis-9-palmitoleoyl-[acyl-carrier protein] in the cytosol. 3-hydroxyacyl-[acyl-carrier-protein] dehydratase (n-C16:1) (EC 4.2.1.61), encoded by WP_004603286.1.
- H+ + Nicotinamide adenine dinucleotide - reduced + Trans-3-cis-9-palmitoleoyl-[acyl-carrier protein] => Cis-hexadec-9-enoyl-[acyl-carrier protein] (n-C16:1) + Nicotinamide adenine dinucleotide in the cytosol. Enoyl-[acyl-carrier-protein] reductase (NADH) (n-C16:1) (EC 1.3.1.9), encoded by WP_004603290.1.
- 2 D-Alanine + ATP <=> ADP + D-Alanyl-D-alanine + H+ + Phosphate in the cytosol. D-alanine-D-alanine ligase (reversible) (EC 6.3.2.4), encoded by WP_004604098.1.
- D-Alanyl-D-alanine + ATP + UDP-N-acetylmuramoyl-L-alanyl-D-gamma-glutamyl-meso-2,6-diaminopimelate => ADP + H+ + Phosphate + UDP-N-acetylmuramoyl-L-alanyl-D-glutamyl-meso-2,6-diaminopimeloyl-D-alanyl-D-alanine in the cytosol. UDP-N-acetylmuramoyl-L-alanyl-D-glutamyl-meso-2,6-diaminopimeloyl-D-alanyl-D-alanine synthetase (EC 6.3.2.10), encoded by WP_004604099.1.
- Undecaprenyl phosphate + UDP-N-acetylmuramoyl-L-alanyl-D-glutamyl-meso-2,6-diaminopimeloyl-D-alanyl-D-alanine => Undecaprenyl-diphospho-N-acetylmuramoyl-L-alanyl-D-glutamyl-meso-2,6-diaminopimeloyl-D-alanyl-D-alanine + UMP in the cytosol. Phospho-N-acetylmuramoyl-pentapeptide-transferase (meso-2,6-diaminopimelate) (EC 2.7.8.13), encoded by WP_004603871.1.
- UDP-N-acetyl-D-glucosamine + Undecaprenyl-diphospho-N-acetylmuramoyl-L-alanyl-D-glutamyl-meso-2,6-diaminopimeloyl-D-alanyl-D-alanine => H+ + Undecaprenyl-diphospho-N-acetylmuramoyl-(N-acetylglucosamine)-L-ala-D-glu-meso-2,6-diaminopimeloyl-D-ala-D-ala + UDP in the cytosol. UDP-N-acetylglucosamine-N-acetylmuramyl-(pentapeptide)pyrophosphoryl-undecaprenol N-acetylglucosamine transferase (EC 2.4.1.227), encoded by WP_004603325.1.
- ATP [cytosol] + Coenzyme A [cytosol] + Decanoate (n-C10:0) [periplasm] + H+ [periplasm] => AMP [cytosol] + Decanoyl-CoA (n-C10:0CoA) [cytosol] + H+ [cytosol] + Diphosphate [cytosol]. Fatty-acid-CoA ligase (decanoate transport via vectoral Co-A coupling), encoded by WP_004603914.1 or WP_004604296.1 or WP_081483160.1.
- Decanoyl-CoA (n-C10:0CoA) + H2O => Coenzyme A + Decanoate (n-C10:0) + H+ in the cytosol. Fatty-acid-CoA thioesterase (decanoate) (EC 3.1.2.2), no gene assigned.
- ATP [cytosol] + Coenzyme A [cytosol] + Dodecanoate (n-C12:0) [periplasm] + H+ [periplasm] => AMP [cytosol] + Dodecanoyl-CoA (n-C12:0CoA) [cytosol] + H+ [cytosol] + Diphosphate [cytosol]. Fatty-acid-CoA ligase (dodecanoate transport via vectoral Co-A coupling), encoded by WP_004603914.1 or WP_004604296.1 or WP_081483160.1.
- ATP [cytosol] + Coenzyme A [cytosol] + H+ [periplasm] + Tetradecanoate (n-C14:0) [periplasm] => AMP [cytosol] + H+ [cytosol] + Diphosphate [cytosol] + Tetradecanoyl-CoA (n-C14:0CoA) [cytosol]. Fatty-acid-CoA ligase (tetradecanoate transport via vectoral Co-A coupling), encoded by WP_004603914.1 or WP_004604296.1 or WP_081483160.1.
- H2O + Tetradecanoyl-CoA (n-C14:0CoA) => Coenzyme A + H+ + Tetradecanoate (n-C14:0) in the cytosol. Fatty-acid-CoA thioesterase (tetradecanoate) (EC 3.1.2.2), no gene assigned.
- ATP [cytosol] + Coenzyme A [cytosol] + H+ [periplasm] + Tetradecenoate (n-C14:1) [periplasm] => AMP [cytosol] + H+ [cytosol] + Diphosphate [cytosol] + Tetradecenoyl-CoA (n-C14:1CoA) [cytosol]. Fatty-acid-CoA ligase (tetradecenoate transport via vectoral Co-A coupling), encoded by WP_004603914.1 or WP_004604296.1 or WP_081483160.1.
- H2O + Tetradecenoyl-CoA (n-C14:1CoA) => Coenzyme A + H+ + Tetradecenoate (n-C14:1) in the cytosol. Fatty-acid-CoA thioesterase (tetradecenoate), no gene assigned.
- ATP [cytosol] + Coenzyme A [cytosol] + H+ [periplasm] + Hexadecanoate (n-C16:0) [periplasm] => AMP [cytosol] + H+ [cytosol] + Palmitoyl-CoA (n-C16:0CoA) [cytosol] + Diphosphate [cytosol]. Fatty-acid-CoA ligase (hexadecanoate transport via vectoral Co-A coupling), encoded by WP_004603914.1 or WP_004604296.1 or WP_081483160.1.
- H2O + Palmitoyl-CoA (n-C16:0CoA) => Coenzyme A + H+ + Hexadecanoate (n-C16:0) in the cytosol. Fatty-acid-CoA thioesterase (hexadecanoate) (EC 3.1.2.22), no gene assigned.
- ATP [cytosol] + Coenzyme A [cytosol] + H+ [periplasm] + Hexadecenoate (n-C16:1) [periplasm] => AMP [cytosol] + H+ [cytosol] + Hexadecenoyl-CoA (n-C16:1CoA) [cytosol] + Diphosphate [cytosol]. Fatty-acid-CoA ligase (hexadecenoate transport via vectoral Co-A coupling), encoded by WP_004603914.1 or WP_004604296.1 or WP_081483160.1.
- H2O + Hexadecenoyl-CoA (n-C16:1CoA) => Coenzyme A + H+ + Hexadecenoate (n-C16:1) in the cytosol. Fatty-acid-CoA thioesterase (hexadecenoate), no gene assigned.
- ATP [cytosol] + Coenzyme A [cytosol] + H+ [periplasm] + Octadecanoate (n-C18:0) [periplasm] => AMP [cytosol] + H+ [cytosol] + Diphosphate [cytosol] + Stearoyl-CoA (n-C18:0CoA) [cytosol]. Fatty-acid-CoA ligase (octadecanoate transport via vectoral Co-A coupling), encoded by WP_004603914.1 or WP_004604296.1 or WP_081483160.1.
- ATP [cytosol] + Coenzyme A [cytosol] + H+ [periplasm] + Octadecenoate (n-C18:1) [periplasm] => AMP [cytosol] + H+ [cytosol] + Octadecenoyl-CoA (n-C18:1CoA) [cytosol] + Diphosphate [cytosol]. Fatty-acid-CoA ligase (octadecenoate transport via vectoral Co-A coupling), encoded by WP_004603914.1 or WP_004604296.1 or WP_081483160.1.
- H2O + Octadecenoyl-CoA (n-C18:1CoA) => Coenzyme A + H+ + Octadecenoate (n-C18:1) in the cytosol. Fatty-acid-CoA thioesterase (octadecenoate), no gene assigned.
- ATP [cytosol] + Coenzyme A [cytosol] + H+ [periplasm] + Hexanoate (n-C6:0) [periplasm] => AMP [cytosol] + H+ [cytosol] + Hexanoyl-CoA (n-C6:0CoA) [cytosol] + Diphosphate [cytosol]. Fatty-acid-CoA ligase (hexanoate transport via vectoral Co-A coupling), encoded by WP_004603914.1 or WP_004604296.1 or WP_081483160.1.
- H2O + Hexanoyl-CoA (n-C6:0CoA) => Coenzyme A + H+ + Hexanoate (n-C6:0) in the cytosol. Fatty-acid-CoA thioesterase (hexanoate), no gene assigned.
- ATP [cytosol] + Coenzyme A [cytosol] + H+ [periplasm] + Octanoate (n-C8:0) [periplasm] => AMP [cytosol] + H+ [cytosol] + Octanoyl-CoA (n-C8:0CoA) [cytosol] + Diphosphate [cytosol]. Fatty-acid-CoA ligase (octanoate transport via vectoral Co-A coupling), encoded by WP_004603914.1 or WP_004604296.1 or WP_081483160.1.
- Acetyl-CoA + D-Glucosamine 1-phosphate => N-Acetyl-D-glucosamine 1-phosphate + Coenzyme A + H+ in the cytosol. Glucosamine-1-phosphate N-acetyltransferase (EC 2.3.1.157), encoded by WP_004602164.1.
- N-Acetyl-D-glucosamine 1-phosphate + H+ + UTP => Diphosphate + UDP-N-acetyl-D-glucosamine in the cytosol. UDP-N-acetylglucosamine diphosphorylase (EC 2.7.7.23), encoded by WP_004602164.1.
- Phosphoenolpyruvate + UDP-N-acetyl-D-glucosamine => Phosphate + UDP-N-acetyl-3-O-(1-carboxyvinyl)-D-glucosamine in the cytosol. UDP-N-acetylglucosamine 1-carboxyvinyltransferase (EC 2.5.1.7), encoded by WP_004603356.1.
- H+ + Nicotinamide adenine dinucleotide phosphate - reduced + UDP-N-acetyl-3-O-(1-carboxyvinyl)-D-glucosamine => Nicotinamide adenine dinucleotide phosphate + UDP-N-acetylmuramate in the cytosol. UDP-N-acetylenolpyruvoylglucosamine reductase (EC 1.3.1.98), encoded by WP_004603071.1.
- L-Alanine + ATP + UDP-N-acetylmuramate => ADP + H+ + Phosphate + UDP-N-acetylmuramoyl-L-alanine in the cytosol. UDP-N-acetylmuramoyl-L-alanine synthetase (EC 6.3.2.8), encoded by WP_004603220.1.
- ATP + D-Glutamate + UDP-N-acetylmuramoyl-L-alanine => ADP + H+ + Phosphate + UDP-N-acetylmuramoyl-L-alanyl-D-glutamate in the cytosol. UDP-N-acetylmuramoyl-L-alanyl-D-glutamate synthetase (EC 6.3.2.9), encoded by WP_004603872.1.
- Meso-2,6-Diaminoheptanedioate + ATP + UDP-N-acetylmuramoyl-L-alanyl-D-glutamate => ADP + H+ + Phosphate + UDP-N-acetylmuramoyl-L-alanyl-D-gamma-glutamyl-meso-2,6-diaminopimelate in the cytosol. UDP-N-acetylmuramoyl-L-alanyl-D-glutamyl-meso-2,6-diaminopimelate synthetase (EC 6.3.2.13), encoded by WP_004603828.1 or WP_004603862.1.
- CTP + D-Glucose 1-phosphate + H+ <=> Diphosphate + CDP-glucose in the cytosol. Alpha-D-glucose cytidylyltransferase (EC 2.7.7.33), no gene assigned.
- CDP-glucose => H2O + CDP-4-dehydro-6-deoxy-D-glucose in the cytosol. CDP glucose 4 6 dehydratase (EC 4.2.1.45), no gene assigned.
- H+ + Nicotinamide adenine dinucleotide - reduced + CDP-4-dehydro-6-deoxy-D-glucose => H2O + Nicotinamide adenine dinucleotide + CDP-4-dehydro-3-6-dideoxy-D-glucose in the cytosol. CDP 4 dehydro 6 deoxyglucose reductase, no gene assigned.
- H+ + Nicotinamide adenine dinucleotide - reduced + CDP-4-dehydro-3-6-dideoxy-D-glucose => Nicotinamide adenine dinucleotide + CDP-abequose in the cytosol. CDP abequose synthase, no gene assigned.
- DTTP + D-Glucose 1-phosphate + H+ => DTDPglucose + Diphosphate in the cytosol. Glucose-1-phosphate thymidylyltransferase (EC 2.7.7.24), encoded by WP_004602821.1 or WP_004602943.1.
- DTDPglucose => DTDP-4-dehydro-6-deoxy-D-glucose + H2O in the cytosol. DTDPglucose 4,6-dehydratase (EC 4.2.1.46), encoded by WP_004602942.1 or WP_081483156.1.
- DTDP-4-dehydro-6-deoxy-D-glucose => DTDP-4-dehydro-6-deoxy-L-mannose in the cytosol. DTDP-4-dehydrorhamnose 3,5-epimerase (EC 5.1.3.13), encoded by WP_004602936.1.
- DTDP-4-dehydro-6-deoxy-L-mannose + H+ + Nicotinamide adenine dinucleotide phosphate - reduced => DTDP-L-rhamnose + Nicotinamide adenine dinucleotide phosphate in the cytosol. DTDP-4-dehydrorhamnose reductase (EC 1.1.1.133), encoded by WP_004602941.1.
- D-Glucose 1-phosphate + H+ + UTP => Diphosphate + UDPglucose in the cytosol. UTP-glucose-1-phosphate uridylyltransferase (irreversible) (EC 2.7.7.9), encoded by WP_044975907.1.
- H2O + 2 Nicotinamide adenine dinucleotide + UDPglucose => 3 H+ + 2 Nicotinamide adenine dinucleotide - reduced + UDP-D-glucuronate in the cytosol. UDPglucose 6-dehydrogenase (EC 1.1.1.22), encoded by WP_004602841.1 or WP_004604159.1.
- D-Fructose 6-phosphate + L-Glutamine => D-Glucosamine 6-phosphate + L-Glutamate in the cytosol. Glutamine-fructose-6-phosphate transaminase (EC 2.6.1.16), encoded by WP_004602817.1.
- D-Glucosamine 1-phosphate <=> D-Glucosamine 6-phosphate in the cytosol. Phosphoglucosamine mutase (EC 5.4.2.10), encoded by WP_004604108.1.
- D-Glutamate <=> L-Glutamate in the cytosol. Glutamate racemase (EC 5.1.1.3), encoded by WP_004603174.1.
- GDP + H+ + D-Mannose 1-phosphate => GDP-D-mannose + Phosphate in the cytosol. Mannose-1-phosphate guanylyltransferase (GDP) (EC 2.7.7.22), no gene assigned.
- H2O + Two linked disacharide pentapeptide and tripeptide murein units (uncrosslinked, middle of chain) => D-Alanine + Two linked disacharide tetrapeptide and tripeptide murein units (uncrosslinked, middle of chain) in the extracellular space. Murein D,D-carboxypeptidase (murein5p3p) (periplasm) (EC 3.4.16.4), encoded by WP_004603362.1.
- 2 Undecaprenyl-diphospho-N-acetylmuramoyl-(N-acetylglucosamine)-L-ala-D-glu-meso-2,6-diaminopimeloyl-D-ala-D-ala => 2 H+ + Two linked disacharide pentapeptide murein units (uncrosslinked, middle of chain) + 2 Undecaprenyl diphosphate in the extracellular space. Murein polymerizing transglycosylase, encoded by WP_081483133.1.
- Two linked disacharide pentapeptide murein units (uncrosslinked, middle of chain) => D-Alanine + Two disacharide linked murein units, pentapeptide crosslinked tetrapeptide (A2pm->D-ala) (middle of chain) in the extracellular space. Murein crosslinking transpeptidase 1A:(A2pm->D-ala) (periplasm), encoded by WP_081483133.1.
- H2O + Two disacharide linked murein units, pentapeptide crosslinked tetrapeptide (A2pm->D-ala) (middle of chain) => D-Alanine + Two disacharide linked murein units, tetrapeptide corsslinked tetrapeptide (A2pm->D-ala) (middle of chain) in the extracellular space. Murein D,D-carboxypeptidase (murein5px4p) (periplasm) (EC 3.4.16.4), encoded by WP_004603362.1.
- Two linked disacharide pentapeptide murein units (uncrosslinked, middle of chain) => D-Alanyl-D-alanine + Two disacharide linked murein units, pentapeptide corsslinked tripeptide (A2pm->A2pm) (middle of chain) in the extracellular space. Murein crosslinking transpeptidase 1B:(A2pm->A2pm) (periplasm), encoded by WP_081483133.1.
- H2O + Two linked disacharide pentapeptide murein units (uncrosslinked, middle of chain) => D-Alanine + Two linked disacharide pentapeptide and tetrapeptide murein units (uncrosslinked, middle of chain) in the extracellular space. Murein D,D-carboxypeptidase (murein5p5p) (periplasm) (EC 3.4.16.4), encoded by WP_004603362.1.
- H2O + Two linked disacharide pentapeptide and tetrapeptide murein units (uncrosslinked, middle of chain) => D-Alanine + Two linked disacharide tetrapeptide murein units (uncrosslinked, middle of chain) in the extracellular space. Murein D,D-carboxypeptidase (murein5p4p) (periplasm) (EC 3.4.16.4), encoded by WP_004603362.1.
- Two linked disacharide pentapeptide murein units (uncrosslinked, middle of chain) + Undecaprenyl-diphospho-N-acetylmuramoyl-(N-acetylglucosamine)-L-ala-D-glu-meso-2,6-diaminopimeloyl-D-ala-D-ala => H+ + Three linked disacharide pentapeptide murein units (uncrosslinked, middle of chain) + Undecaprenyl diphosphate in the extracellular space. Murein polymerizing transglycosylase 2 (three linked units), encoded by WP_081483133.1.
- Three linked disacharide pentapeptide murein units (uncrosslinked, middle of chain) => 2 D-Alanine + Three disacharide linked murein units (pentapeptide crosslinked tetrapeptide (A2pm->D-ala) tetrapeptide corsslinked tetrapeptide (A2pm->D-ala)) (middle of chain) in the extracellular space. Murein crosslinking transpeptidase 1A:(A2pm->D-ala) (periplasm), encoded by WP_081483133.1.
- H2O + Three disacharide linked murein units (pentapeptide crosslinked tetrapeptide (A2pm->D-ala) tetrapeptide corsslinked tetrapeptide (A2pm->D-ala)) (middle of chain) => D-Alanine + Three disacharide linked murein units (tetrapeptide crosslinked tetrapeptide (A2pm->D-ala) & tetrapeptide corsslinked tetrapeptide (A2pm->D-ala)) (middle of chain) in the extracellular space. Murein D,D-carboxypeptidase (murein5px4px4p) (periplasm) (EC 3.4.16.4), encoded by WP_004603362.1.
- H2O + Undecaprenyl diphosphate => H+ + Phosphate + Undecaprenyl phosphate in the extracellular space. Undecaprenyl-diphosphatase (periplasm), encoded by WP_004602279.1.
- Acetyl-CoA + Undecaprenyl diphosphate galactose-rhamnose-mannose-abequose => Coenzyme A + Undecaprenyl diphosphate galactose-rhamnose-mannose-abequose-acetyl in the cytosol. O-antigen Acetyl-Transferase, no gene assigned.
- H2O + Undecaprenyl diphosphate => H+ + Phosphate + Undecaprenyl phosphate in the cytosol. Undecaprenyl-diphosphatase, encoded by WP_004602279.1 or WP_004602396.1 or WP_004602565.1.

Genes: WP_004603286.1, WP_004602087.1, WP_004603288.1, WP_004603287.1, WP_004603292.1, WP_004604098.1, WP_004603290.1, WP_004603914.1, WP_004604296.1, WP_081483160.1, WP_004602164.1, WP_004602821.1, WP_004602943.1, WP_044975907.1, WP_004602817.1, WP_004603174.1, WP_081483133.1, WP_004603362.1, WP_004603871.1, WP_004604108.1, WP_004602936.1, WP_004602941.1, WP_004602942.1, WP_081483156.1, WP_004603828.1, WP_004603862.1, WP_004603356.1, WP_004603325.1, WP_004603872.1, WP_004603220.1, WP_004603071.1, WP_004602279.1, WP_004602396.1, WP_004602565.1, WP_004602841.1, WP_004604159.1, WP_004604099.1

Subsystem: Cell Envelope Biosynthesis